Lactobacillus plantarum subsp. plantarum strain SRCM100434 (Tjmoutinho/Lactobacillus): Retinol metabolism
Organism: Lactiplantibacillus plantarum subsp. plantarum
4 reactions and 6 genes.
The model file names no subsystems; reactions are grouped by the subsystem or pathway that their identifiers have in BiGG, VMH, KEGG or MetaCyc, so a group may be only a fragment of its pathway.

1. Palmitoyl-CoA:retinol O-acyltransferase (rxn01701_c), EC 2.3.1.76
   Palmitoyl-CoA + Retinol <=> CoA + Retinol palmitate  (cytosol)
   Genes: 337330_._19_._peg_._2395

2. Acyl-CoA:retinol O-acyltransferase (rxn06160_c), EC 2.3.1.76
   Retinol + Acyl-CoA <=> CoA + H+ + Retinyl ester  (cytosol)
   Genes: 337330_._19_._peg_._2395

3. Retinol:NAD+ oxidoreductase (rxn01530_c), EC 1.1.1.1, 1.1.1.105
   NAD + Retinol <=> NADH + H+ + Retinal  (cytosol)
   Genes: 337330_._19_._peg_._1644 or 337330_._19_._peg_._23 or 337330_._19_._peg_._2754 or 337330_._19_._peg_._499 or 337330_._19_._peg_._641

4. Palmitoyl-CoA:retinol O-acyltransferase (rxn11892_c), EC 2.3.1.76
   Palmitoyl-CoA + 11-cis-Retinol <=> CoA + 11-cis-Retinyl palmitate  (cytosol)
   Genes: 337330_._19_._peg_._2395

Genes: 337330_._19_._peg_._2395, 337330_._19_._peg_._1644, 337330_._19_._peg_._23, 337330_._19_._peg_._2754, 337330_._19_._peg_._499, 337330_._19_._peg_._641